# Cardiolipin Biosynthesis CL(16:1(9Z)/18:0/18:1(11Z)/18:2(9Z,12Z)) (SMP0084033, PW085051)

Organism: Caenorhabditis elegans
Category: Metabolite Pathway / Metabolic

## Summary
Cardiolipin (CL) is an important component of the inner mitochondrial membrane where it constitutes about 20% of the total lipid composition. It is essential for the optimal function of numerous enzymes that are involved in mitochondrial energy metabolism (Wikipedia). Cardiolipin biosynthesis occurs mainly in the mitochondria, but there also exists an alternative synthesis route for CDP-diacylglycerol that takes place in the endoplasmic reticulum. This second route may supplement this pathway. All membrane-localized enzymes are coloured dark green in the image. First, dihydroxyacetone phosphate (or glycerone phosphate) from glycolysis is used by the cytosolic enzyme glycerol-3-phosphate dehydrogenase [NAD(+)] to synthesize sn-glycerol 3-phosphate. Second, the mitochondrial outer membrane enzyme glycerol-3-phosphate acyltransferase esterifies an acyl-group to the sn-1 position of sn-glycerol 3-phosphate to form 1-acyl-sn-glycerol 3-phosphate (lysophosphatidic acid or LPA). Third, the enzyme 1-acyl-sn-glycerol-3-phosphate acyltransferase converts LPA into phosphatidic acid (PA or 1,2-diacyl-sn-glycerol 3-phosphate) by esterifying an acyl-group to the sn-2 position of the glycerol backbone. PA is then transferred to the inner mitochondrial membrane to continue cardiolipin synthesis. Fourth, magnesium-dependent phosphatidate cytidylyltransferase catalyzes the conversion of PA into CDP-diacylglycerol. Fifth, CDP-diacylglycerol--glycerol-3-phosphate 3-phosphatidyltransferase synthesizes phosphatidylglycerophosphate (PGP). Sixth, phosphatidylglycerophosphatase and protein-tyrosine phosphatase dephosphorylates PGP to form phosphatidylglycerol (PG). Last, cardiolipin synthase catalyzes the synthesis of cardiolipin by transferring a phosphatidyl group from a second CDP-diacylglycerol to PG.

## Proteins
Probable glycerol-3-phosphate dehydrogenase 2 (gpdh-2, P34517); Probable cardiolipin synthase (CMP-forming) (crls-1, O01916); Uncharacterized protein (F13D11.3, Q19388); CDP-diacylglycerol--glycerol-3-phosphate 3-phosphatidyltransferase (pgs-1, Q9BL79); Phosphatidate cytidylyltransferase (cdgs-1, P53439); Putative 1-acyl-sn-glycerol-3-phosphate acyltransferase acl-1 (acl-1, Q93841); Probable glycerol-3-phosphate acyltransferase, mitochondrial (acl-6, Q22949)

## Metabolites
CDP-DG(16:1(9Z)/18:0); CDP-DG(18:1(11Z)/18:2(9Z,12Z)); CL(16:1(9Z)/18:0/18:1(11Z)/18:2(9Z,12Z)); Coenzyme A; Cytidine monophosphate; Cytidine triphosphate; Dihydroxyacetone phosphate; Glycerol 3-phosphate; Hydrogen Ion; LPA(16:1(9Z)/0:0); NAD; NADH; PA(16:1(9Z)/18:0); PG(16:1(9Z)/18:0); PGP(16:1(9Z)/18:0); Palmitoleyl-CoA; Phosphate; Pyrophosphate; Stearoyl-CoA; Water

## Reactions
1. NADH + Dihydroxyacetone phosphate + Hydrogen Ion => NAD + Glycerol 3-phosphate; catalysed by Glycerol-3-phosphate dehydrogenase [NAD(+)], cytoplasmic (gpdh-2)
2. Palmitoleyl-CoA + Glycerol 3-phosphate => Coenzyme A + LPA(16:1(9Z)/0:0); catalysed by Probable glycerol-3-phosphate acyltransferase, mitochondrial (acl-6)
3. Stearoyl-CoA + LPA(16:1(9Z)/0:0) => Coenzyme A + PA(16:1(9Z)/18:0); catalysed by Putative 1-acyl-sn-glycerol-3-phosphate acyltransferase acl-1 (acl-1)
4. Transport: PA(16:1(9Z)/18:0) [Mitochondrial Outer Membrane] => PA(16:1(9Z)/18:0) [Mitochondrial Inner Membrane]
5. PA(16:1(9Z)/18:0) + Cytidine triphosphate => Pyrophosphate + CDP-DG(16:1(9Z)/18:0); catalysed by Phosphatidate cytidylyltransferase (cdgs-1); EC 2.7.7.41
6. CDP-DG(16:1(9Z)/18:0) + Glycerol 3-phosphate => PGP(16:1(9Z)/18:0) + Cytidine monophosphate; catalysed by CDP-diacylglycerol--glycerol-3-phosphate 3-phosphatidyltransferase (pgs-1); EC 2.7.8.5
7. PGP(16:1(9Z)/18:0) + Water => PG(16:1(9Z)/18:0) + Phosphate; catalysed by Uncharacterized protein (F13D11.3)
8. PG(16:1(9Z)/18:0) + CDP-DG(18:1(11Z)/18:2(9Z,12Z)) => Cytidine monophosphate + CL(16:1(9Z)/18:0/18:1(11Z)/18:2(9Z,12Z)); catalysed by Probable cardiolipin synthase (CMP-forming) (crls-1)

## Linked pathways
Glycolysis via Dihydroxyacetone phosphate

## References
PMID 22409430, PMID 28978773, PMID 26121959, PMID 7906398, PMID 9851916, PMID 24449268